Fatty acid biosynthesis in Lactiplantibacillus plantarum subsp. plantarum
Subsystem of Lactobacillus plantarum subsp. plantarum strain CGMCC 1.557 (Tjmoutinho/Lactobacillus), a genome-scale metabolic model of Lactiplantibacillus plantarum subsp. plantarum. It holds 18 reactions and 5 genes.
The model file names no subsystems; reactions are grouped by the subsystem or pathway that their identifiers have in BiGG, VMH, KEGG or MetaCyc, so a group may be only a fragment of its pathway.

reaction | equation | compartment | EC | gene rule | PMID
Dodecanoyl-[acyl-carrier protein]:malonyl-CoA C-acyltransferase(decarboxylating, oxoacyl- and enoyl-reducing) | NADH + 2 H+ + (2E)-Dodecenoyl-[acp] -> NAD + Dodecanoyl-ACP | cytosol | 1.3.1.9, 2.3.1.86 | 337330_._9_._peg_._908 | -
dodecanoyl-[acyl-carrier-protein]:malonyl-[acyl-carrier-protein] C-acyltransferase (decarboxylating) | Dodecanoyl-ACP + Malonyl-acyl-carrierprotein- -> CO2 + 3-oxotetradecanoyl-acp + ACP | cytosol | 2.3.1.179, 2.3.1.180, 2.3.1.41 | (337330_._9_._peg_._51 or 337330_._9_._peg_._898) and 337330_._9_._peg_._902 | -
[Acyl-carrier-protein] acetyltransferase | CoA + H+ + hexadecanoyl-acp <-> Palmitoyl-CoA + ACP | cytosol | - | 337330_._9_._peg_._900 | -
Malonyl-CoA:[acyl-carrier-protein] S-malonyltransferase | H+ + Malonyl-CoA + ACP <-> CoA + Malonyl-acyl-carrierprotein- | cytosol | 2.3.1.39, 2.3.1.85, 2.3.1.86 | 337330_._9_._peg_._900 | -
butyryl-[acyl-carrier protein]:malonyl-[acyl-carrier-protein] C-acyltransferase (decarboxylating) | Butyryl-ACP + Malonyl-acyl-carrierprotein- -> CO2 + 3-Oxohexanoyl-[acp] + ACP | cytosol | 2.3.1.179, 2.3.1.180, 2.3.1.41 | (337330_._9_._peg_._51 or 337330_._9_._peg_._898) and 337330_._9_._peg_._902 | -
acetyl-CoA:[acyl-carrier-protein] S-acetyltransferase | Acetyl-CoA + ACP <-> CoA + Acetyl-ACP | cytosol | 2.3.1.179, 2.3.1.180, 2.3.1.38 | (337330_._9_._peg_._51 or 337330_._9_._peg_._898) and 337330_._9_._peg_._902 | -
Acyl-[acyl-carrier-protein]:malonyl-[acyl-carrier-protein] C-acyltransferase (decarboxylating) | Malonyl-acyl-carrierprotein- + Acetyl-ACP -> CO2 + Acetoacetyl-ACP + ACP | cytosol | 2.3.1.179, 2.3.1.180, 2.3.1.41 | (337330_._9_._peg_._51 or 337330_._9_._peg_._898) and 337330_._9_._peg_._902 | -
hexanoyl-[acyl-carrier protein]:malonyl-[acyl-carrier-protein] C-acyltransferase (decarboxylating) | H+ + Hexanoyl-ACP + Malonyl-acyl-carrierprotein- -> CO2 + 3-oxooctanoyl-acp + ACP | cytosol | 2.3.1.179, 2.3.1.180, 2.3.1.41 | (337330_._9_._peg_._51 or 337330_._9_._peg_._898) and 337330_._9_._peg_._902 | -
Decanoyl-[acyl-carrier protein]:malonyl-[acyl-carrier-protein] C-acyltransferase (decarboxylating) | Decanoyl-ACP + Malonyl-acyl-carrierprotein- -> CO2 + 3-oxododecanoyl-acp + ACP | cytosol | 2.3.1.179, 2.3.1.180, 2.3.1.41 | (337330_._9_._peg_._51 or 337330_._9_._peg_._898) and 337330_._9_._peg_._902 | -
Tetradecanoyl-[acyl-carrier protein]:malonyl-[acyl-carrier-protein] C-acyltransferase (decarboxylating) | Myristoyl-ACP + Malonyl-acyl-carrierprotein- -> CO2 + 3-oxohexadecanoyl-acp + ACP | cytosol | 2.3.1.179, 2.3.1.180, 2.3.1.41 | (337330_._9_._peg_._51 or 337330_._9_._peg_._898) and 337330_._9_._peg_._902 | -
Octanoyl-[acyl-carrier protein]:malonyl-[acyl-carrier-protein] C-acyltransferase (decarboxylating) | Octanoyl-ACP + Malonyl-acyl-carrierprotein- -> CO2 + 3-oxodecanoyl-acp + ACP | cytosol | 2.3.1.179, 2.3.1.180, 2.3.1.41 | (337330_._9_._peg_._51 or 337330_._9_._peg_._898) and 337330_._9_._peg_._902 | -
Decanoyl-[acyl-carrier protein]:malonyl-CoA C-acyltransferase(decarboxylating, oxoacyl- and enoyl-reducing) | NADH + 2 H+ + (2E)-Decenoyl-[acp] -> NAD + Decanoyl-ACP | cytosol | 1.3.1.9, 2.3.1.86 | 337330_._9_._peg_._908 | -
Butyryl-[acyl-carrier protein]:malonyl-CoA C-acyltransferase(decarboxylating, oxoacyl- and enoyl-reducing) | NADH + 2 H+ + But-2-enoyl-[acyl-carrier protein] -> NAD + Butyryl-ACP | cytosol | 1.3.1.9, 2.3.1.86 | 337330_._9_._peg_._908 | -
rxn07579 | NADH + H+ + (2E)-Octadecenoyl-[acp] <-> NAD + Stearoyl-[acyl-carrier protein] | cytosol | 1.3.1.-, 1.3.1.9 | 337330_._9_._peg_._908 | -
Octanoyl-[acyl-carrier protein]:malonyl-CoA C-acyltransferase(decarboxylating, oxoacyl- and enoyl-reducing) | NADH + H+ + (2E)-Octenoyl-[acp] -> NAD + Octanoyl-ACP | cytosol | 1.3.1.9, 2.3.1.86 | 337330_._9_._peg_._908 | -
Hexadecanoyl-[acyl-carrier protein]:malonyl-CoA C-acyltransferase(decarboxylating, oxoacyl- and enoyl-reducing) | NADH + H+ + (2E)-Hexadecenoyl-[acp] -> NAD + hexadecanoyl-acp | cytosol | 1.3.1.9, 2.3.1.86 | 337330_._9_._peg_._908 | -
Tetradecanoyl-[acyl-carrier protein]:malonyl-CoA C-acyltransferase(decarboxylating, oxoacyl- and enoyl-reducing) | NADH + 2 H+ + (2E)-Tetradecenoyl-[acp] -> NAD + Myristoyl-ACP | cytosol | 1.3.1.9, 2.3.1.86 | 337330_._9_._peg_._908 | -
Hexanoyl-[acyl-carrier protein]:malonyl-CoA C-acyltransferase(decarboxylating, oxoacyl- and enoyl-reducing) | NADH + H+ + (2E)-Hexenoyl-[acp] -> NAD + Hexanoyl-ACP | cytosol | 1.3.1.9, 2.3.1.86 | 337330_._9_._peg_._908 | -

Genes: 337330_._9_._peg_._51, 337330_._9_._peg_._898, 337330_._9_._peg_._902, 337330_._9_._peg_._908, 337330_._9_._peg_._900